A KEGG organism pathway
Organism: Alteromonas stellipolaris LMG 21856 (Prokaryotes > Bacteria > other Gammaproteobacteria > Alteromonas)
Derived from the reference map by orthology, which does not show that the pathway is active here.

[Reactions]
  D-Glucose 1-phosphate => dTDP-glucose. dTTP + D-Glucose 1-phosphate <=> Diphosphate + dTDP-glucose (R02328, EC 2.7.7.24). Catalysed by glucose-1-phosphate thymidylyltransferase: AOR13_4053.
  dTDP-glucose => dTDP-4-oxo-6-deoxy-D-glucose. dTDP-glucose <=> dTDP-4-oxo-6-deoxy-D-glucose + H2O (R06513, EC 4.2.1.46). Catalysed by dTDP-glucose 4,6-dehydratase: AOR13_4056.

This pathway is Acarbose and validamycin biosynthesis - Alteromonas stellipolaris LMG 21856.
KEGG pathway asp00525
Class: Metabolism > Biosynthesis of other secondary metabolites
